A KEGG organism pathway
Organism: Actinomadura parvosata subsp. kistnae (Prokaryotes > Bacteria > Actinomycetota > Nonomuraea)
The steps and any description are KEGG's general ones. This genome's genes are matched to them by orthology.
Only part of this genome's gene assignments is listed here. (part 2 of 10)

## Reaction sequence 8
Step 4: 5-(5-Phospho-D-ribosylaminoformimino)-1-(5-phosphoribosyl)-imidazole-4-carboxamide <=> N-(5'-Phospho-D-1'-ribulosylformimino)-5-amino-1-(5''-phospho-D-ribosyl)-4-imidazolecarboxamide (R04640, EC 5.3.1.16). Catalysed by phosphoribosyl isomerase A: BKM31_27940.
Step 5: N-(5'-Phospho-D-1'-ribulosylformimino)-5-amino-1-(5''-phospho-D-ribosyl)-4-imidazolecarboxamide <=> D-erythro-1-(Imidazol-4-yl)glycerol 3-phosphate. N-(5'-Phospho-D-1'-ribulosylformimino)-5-amino-1-(5''-phospho-D-ribosyl)-4-imidazolecarboxamide + L-Glutamine <=> D-erythro-1-(Imidazol-4-yl)glycerol 3-phosphate + 1-(5'-Phosphoribosyl)-5-amino-4-imidazolecarboxamide + L-Glutamate (R04558, EC 4.3.2.10). Catalysed by imidazole glycerol-phosphate synthase subunit HisF: BKM31_27930; imidazole glycerol-phosphate synthase subunit HisH: BKM31_27950.
Step 6: D-erythro-1-(Imidazol-4-yl)glycerol 3-phosphate <=> 3-(Imidazol-4-yl)-2-oxopropyl phosphate. D-erythro-1-(Imidazol-4-yl)glycerol 3-phosphate <=> 3-(Imidazol-4-yl)-2-oxopropyl phosphate + H2O (R03457, EC 4.2.1.19). Catalysed by imidazoleglycerol-phosphate dehydratase: BKM31_27955.
Step 7: 3-(Imidazol-4-yl)-2-oxopropyl phosphate <=> L-Histidinol phosphate. L-Histidinol phosphate + 2-Oxoglutarate <=> 3-(Imidazol-4-yl)-2-oxopropyl phosphate + L-Glutamate (R03243, EC 2.6.1.9). Catalysed by histidinol-phosphate aminotransferase: BKM31_27960, BKM31_44065.
Step 8: L-Histidinol phosphate <=> L-Histidinol. L-Histidinol phosphate + H2O <=> L-Histidinol + Orthophosphate (R03013, EC 3.1.3.15). Catalysed by histidinol-phosphatase: BKM31_52410.
Step 9: L-Histidinol <=> L-Histidinal. L-Histidinol + NAD+ <=> L-Histidinal + NADH + H+ (R03012, EC 1.1.1.23). Catalysed by histidinol dehydrogenase: BKM31_27965.
Step 10: L-Histidinal <=> L-Histidine. L-Histidinal + H2O + NAD+ <=> L-Histidine + NADH + H+ (R01163, EC 1.1.1.23). Catalysed by histidinol dehydrogenase: BKM31_27965.

## Reaction sequence 9
Step 1: L-Aspartate <=> 4-Phospho-L-aspartate. ATP + L-Aspartate <=> ADP + 4-Phospho-L-aspartate (R00480, EC 2.7.2.4). Catalysed by aspartate kinase: BKM31_10910, BKM31_46405.
Step 2: 4-Phospho-L-aspartate <=> L-Aspartate 4-semialdehyde. L-Aspartate 4-semialdehyde + Orthophosphate + NADP+ <=> 4-Phospho-L-aspartate + NADPH + H+ (R02291, EC 1.2.1.11). Catalysed by aspartate-semialdehyde dehydrogenase: BKM31_46410.
Step 3: L-Aspartate 4-semialdehyde <=> (2S,4S)-4-Hydroxy-2,3,4,5-tetrahydrodipicolinate. L-Aspartate 4-semialdehyde + Pyruvate <=> (2S,4S)-4-Hydroxy-2,3,4,5-tetrahydrodipicolinate + H2O (R10147, EC 4.3.3.7). Catalysed by 4-hydroxy-tetrahydrodipicolinate synthase: BKM31_03630, BKM31_33985, BKM31_46585, BKM31_54265.
Step 4: (2S,4S)-4-Hydroxy-2,3,4,5-tetrahydrodipicolinate <=> 2,3,4,5-Tetrahydrodipicolinate. 2,3,4,5-Tetrahydrodipicolinate + NAD+ + H2O <=> (2S,4S)-4-Hydroxy-2,3,4,5-tetrahydrodipicolinate + NADH + H+ (R04198, EC 1.17.1.8). Catalysed by 4-hydroxy-tetrahydrodipicolinate reductase: BKM31_34075. Alternatively: 2,3,4,5-Tetrahydrodipicolinate + NADP+ + H2O <=> (2S,4S)-4-Hydroxy-2,3,4,5-tetrahydrodipicolinate + NADPH + H+ (R04199, EC 1.17.1.8). Catalysed by 4-hydroxy-tetrahydrodipicolinate reductase: BKM31_34075.
Step 5: 2,3,4,5-Tetrahydrodipicolinate <=> N-Succinyl-2-L-amino-6-oxoheptanedioate. Succinyl-CoA + 2,3,4,5-Tetrahydrodipicolinate + H2O <=> CoA + N-Succinyl-2-L-amino-6-oxoheptanedioate (R04365, EC 2.3.1.117). Catalysed by 2,3,4,5-tetrahydropyridine-2,6-dicarboxylate N-succinyltransferase: BKM31_27755, BKM31_51890.
Step 6: N-Succinyl-2-L-amino-6-oxoheptanedioate <=> N-Succinyl-LL-2,6-diaminoheptanedioate. N-Succinyl-LL-2,6-diaminoheptanedioate + 2-Oxoglutarate <=> N-Succinyl-2-L-amino-6-oxoheptanedioate + L-Glutamate (R04475, EC 2.6.1.17). Catalysed by acetylornithine/N-succinyldiaminopimelate aminotransferase: BKM31_05155; N-succinyldiaminopimelate aminotransferase: BKM31_01690, BKM31_56925.
Step 7: N-Succinyl-LL-2,6-diaminoheptanedioate <=> LL-2,6-Diaminoheptanedioate. N-Succinyl-LL-2,6-diaminoheptanedioate + H2O <=> Succinate + LL-2,6-Diaminoheptanedioate (R02734, EC 3.5.1.18). Catalysed by succinyl-diaminopimelate desuccinylase: BKM31_15910, BKM31_25055, BKM31_51895.
Step 8: LL-2,6-Diaminoheptanedioate <=> meso-2,6-Diaminoheptanedioate (R02735, EC 5.1.1.7). Catalysed by diaminopimelate epimerase: BKM31_13705, BKM31_33605.
Step 9: meso-2,6-Diaminoheptanedioate <=> L-Lysine. meso-2,6-Diaminoheptanedioate <=> L-Lysine + CO2 (R00451, EC 4.1.1.20). Catalysed by diaminopimelate decarboxylase: BKM31_25735, BKM31_36610, BKM31_52170.

## Reaction sequence 10 (genes listed for only part of it)
Step 1: L-Aspartate <=> 4-Phospho-L-aspartate. Reaction R00480 (BKM31_10910, BKM31_46405), as in step 1 of reaction sequence 9.
Step 2: 4-Phospho-L-aspartate <=> L-Aspartate 4-semialdehyde. Reaction R02291 (BKM31_46410), as in step 2 of reaction sequence 9.
Step 3: L-Aspartate 4-semialdehyde <=> L-Homoserine. L-Homoserine + NAD+ <=> L-Aspartate 4-semialdehyde + NADH + H+ (R01773, EC 1.1.1.3). Catalysed by homoserine dehydrogenase: BKM31_36605. Alternatively: L-Homoserine + NADP+ <=> L-Aspartate 4-semialdehyde + NADPH + H+ (R01775, EC 1.1.1.3). Catalysed by homoserine dehydrogenase: BKM31_36605.
Step 4: L-Homoserine <=> O-Succinyl-L-homoserine. Succinyl-CoA + L-Homoserine <=> CoA + O-Succinyl-L-homoserine (R01777, EC 2.3.1.46). Catalysed by homoserine O-acetyltransferase/O-succinyltransferase: BKM31_10300.
Step 5: O-Succinyl-L-homoserine <=> L-Cystathionine. O-Succinyl-L-homoserine + L-Cysteine <=> L-Cystathionine + Succinate (R03260, EC 2.5.1.48). Catalysed by cystathionine gamma-synthase: BKM31_29430, BKM31_51085.
Step 6: From the product of step 3: L-Homoserine <=> O-Phospho-L-homoserine. ATP + L-Homoserine <=> ADP + O-Phospho-L-homoserine (R01771, EC 2.7.1.39). Catalysed by homoserine kinase: BKM31_36560.
Step 7: O-Phospho-L-homoserine <=> L-Cystathionine. Reaction R13363.
Step 8: L-Cystathionine <=> L-Homocysteine. L-Cystathionine + H2O <=> L-Homocysteine + Ammonia + Pyruvate (R01286, EC 4.4.1.13). Catalysed by cysteine-S-conjugate beta-lyase: BKM31_17780, BKM31_20480, BKM31_57975.
Step 9: L-Homocysteine <=> L-Methionine. 5-Methyltetrahydrofolate + L-Homocysteine <=> Tetrahydrofolate + L-Methionine (R00946, EC 2.1.1.13). Catalysed by 5-methyltetrahydrofolate--homocysteine methyltransferase: BKM31_06315. Alternatively: 5-Methyltetrahydropteroyltri-L-glutamate + L-Homocysteine <=> Tetrahydropteroyltri-L-glutamate + L-Methionine (R04405, EC 2.1.1.14). Catalysed by 5-methyltetrahydropteroyltriglutamate--homocysteine methyltransferase: BKM31_34390.

## Reaction sequence 11
Step 1: L-Leucine <=> 4-Methyl-2-oxopentanoate. L-Leucine + 2-Oxoglutarate <=> 4-Methyl-2-oxopentanoate + L-Glutamate (R01090, EC 2.6.1.42). Catalysed by branched-chain amino acid aminotransferase: BKM31_04320, BKM31_04620, BKM31_53525.
Step 2: 4-Methyl-2-oxopentanoate + Enzyme N6-(lipoyl)lysine => [Dihydrolipoyllysine-residue (2-methylpropanoyl)transferase] S-(3-methylbutanoyl)dihydrolipoyllysine. 4-Methyl-2-oxopentanoate + Thiamin diphosphate <=> 3-Methyl-1-hydroxybutyl-ThPP + CO2 (R07601, EC 1.2.4.4). Catalysed by 2-oxoisovalerate dehydrogenase E1 component subunit alpha: BKM31_07390, BKM31_48695; 2-oxoisovalerate dehydrogenase E1 component subunit beta: BKM31_07385, BKM31_48700; 2-oxoisovalerate dehydrogenase E1 component: BKM31_02245. Then: 3-Methyl-1-hydroxybutyl-ThPP + Enzyme N6-(lipoyl)lysine <=> [Dihydrolipoyllysine-residue (2-methylpropanoyl)transferase] S-(3-methylbutanoyl)dihydrolipoyllysine + Thiamin diphosphate (R07602, EC 1.2.4.4). Catalysed by 2-oxoisovalerate dehydrogenase E1 component subunit alpha: BKM31_07390, BKM31_48695; 2-oxoisovalerate dehydrogenase E1 component subunit beta: BKM31_07385, BKM31_48700; 2-oxoisovalerate dehydrogenase E1 component: BKM31_02245.
Step 3: [Dihydrolipoyllysine-residue (2-methylpropanoyl)transferase] S-(3-methylbutanoyl)dihydrolipoyllysine <=> 3-Methylbutanoyl-CoA + Enzyme N6-(dihydrolipoyl)lysine. 3-Methylbutanoyl-CoA + Enzyme N6-(dihydrolipoyl)lysine <=> CoA + [Dihydrolipoyllysine-residue (2-methylpropanoyl)transferase] S-(3-methylbutanoyl)dihydrolipoyllysine (R04097, EC 2.3.1.168). Catalysed by 2-oxoisovalerate dehydrogenase E2 component (dihydrolipoyl transacylase): BKM31_07380, BKM31_48705.
Step 4: Enzyme N6-(dihydrolipoyl)lysine <=> Enzyme N6-(lipoyl)lysine. Reaction R07618 (BKM31_29125, BKM31_48530), as in step 6 of reaction sequence 2.
Step 5: From the product of step 3: 3-Methylbutanoyl-CoA <=> 3-Methylcrotonyl-CoA. 3-Methylbutanoyl-CoA + FAD <=> 3-Methylcrotonyl-CoA + FADH2 (R04095, EC 1.3.8.7). Catalysed by acyl-CoA dehydrogenase: BKM31_13245, BKM31_23995, BKM31_37350, BKM31_54455, BKM31_56845.
Step 6: 3-Methylcrotonyl-CoA <=> 3-Methylglutaconyl-CoA. ATP + 3-Methylcrotonyl-CoA + HCO3- <=> ADP + Orthophosphate + 3-Methylglutaconyl-CoA (R04138, EC 6.4.1.4). Catalysed by 3-methylcrotonyl-CoA carboxylase alpha subunit: BKM31_02285; 3-methylcrotonyl-CoA carboxylase beta subunit: BKM31_02280.
Step 7: 3-Methylglutaconyl-CoA <=> (S)-3-Hydroxy-3-methylglutaryl-CoA. (S)-3-Hydroxy-3-methylglutaryl-CoA <=> 3-Methylglutaconyl-CoA + H2O (R02085, EC 4.2.1.18). Catalysed by methylglutaconyl-CoA hydratase: BKM31_02435.
Step 8: (S)-3-Hydroxy-3-methylglutaryl-CoA <=> Acetoacetate. (S)-3-Hydroxy-3-methylglutaryl-CoA <=> Acetyl-CoA + Acetoacetate (R01360, EC 4.1.3.4). Catalysed by hydroxymethylglutaryl-CoA lyase: BKM31_02290.

## Reaction sequence 12
Step 1: Oxaloacetate <=> Phosphoenolpyruvate. GTP + Oxaloacetate <=> GDP + Phosphoenolpyruvate + CO2 (R00431, EC 4.1.1.32). Catalysed by phosphoenolpyruvate carboxykinase (GTP): BKM31_51230. Alternatively: ITP + Oxaloacetate <=> IDP + Phosphoenolpyruvate + CO2 (R00726, EC 4.1.1.32). Catalysed by phosphoenolpyruvate carboxykinase (GTP): BKM31_51230.
Step 2: Phosphoenolpyruvate <=> 2-Phospho-D-glycerate. Reaction R00658 (BKM31_50970), as in step 9 of reaction sequence 6.
Step 3: 2-Phospho-D-glycerate <=> 3-Phospho-D-glycerate. Reaction R01518 (BKM31_41250, BKM31_30295), as in step 8 of reaction sequence 6.
Step 4: 3-Phospho-D-glycerate <=> 3-Phospho-D-glyceroyl phosphate. Reaction R01512 (BKM31_05410), as in step 7 of reaction sequence 6.
Step 5: 3-Phospho-D-glyceroyl phosphate <=> D-Glyceraldehyde 3-phosphate. Reaction R01061 (BKM31_05405, BKM31_18950), as in step 6 of reaction sequence 6.
Step 6: D-Glyceraldehyde 3-phosphate <=> Glycerone phosphate. Reaction R01015 (BKM31_05415), as in step 5 of reaction sequence 6.
Step 7: Glycerone phosphate + D-Glyceraldehyde 3-phosphate <=> D-Fructose 1,6-bisphosphate. Reaction R01068 (BKM31_40255, BKM31_43980, BKM31_48395, BKM31_18690), as in step 4 of reaction sequence 6.
Step 8: D-Fructose 1,6-bisphosphate <=> D-Fructose 6-phosphate. D-Fructose 1,6-bisphosphate + H2O <=> D-Fructose 6-phosphate + Orthophosphate (R00762, EC 3.1.3.11). Catalysed by fructose-1,6-bisphosphatase II: BKM31_51395.

## Reaction sequence 13
Step 1: L-Glutamyl-tRNA(Glu) <=> (S)-4-Amino-5-oxopentanoate. Reaction R04109 (BKM31_43130), as in step 2 of reaction sequence 7.
Step 2: (S)-4-Amino-5-oxopentanoate <=> 5-Aminolevulinate. Reaction R02272 (BKM31_43105, BKM31_54680), as in step 3 of reaction sequence 7.
Step 3: 5-Aminolevulinate <=> Porphobilinogen. Reaction R00036 (BKM31_43115), as in step 4 of reaction sequence 7.
Step 4: Porphobilinogen <=> Hydroxymethylbilane. Reaction R00084 (BKM31_07865, BKM31_43125), as in step 5 of reaction sequence 7.
Step 5: Hydroxymethylbilane <=> Uroporphyrinogen III. Reaction R03165 (BKM31_06290, BKM31_43120), as in step 6 of reaction sequence 7.
Step 6: Uroporphyrinogen III <=> Coproporphyrinogen III. Reaction R03197 (BKM31_01150), as in step 7 of reaction sequence 7.
Step 7: Coproporphyrinogen III <=> Coproporphyrin III. Coproporphyrinogen III + 3 Oxygen <=> Coproporphyrin III + 3 Hydrogen peroxide (R04178, EC 1.3.3.15). Catalysed by protoporphyrinogen/coproporphyrinogen III oxidase: BKM31_01160.
Step 8: Coproporphyrin III <=> Fe-coproporphyrin III. Fe-coproporphyrin III + 2 H+ <=> Coproporphyrin III + Fe2+ (R11329, EC 4.99.1.9). Catalysed by protoporphyrin/coproporphyrin ferrochelatase: BKM31_00510.
Step 9: Fe-coproporphyrin III <=> Heme. Fe-coproporphyrin III + 2 Hydrogen peroxide <=> Heme + 2 CO2 + 4 H2O (R11522, EC 1.3.98.5). Catalysed by hydrogen peroxide-dependent heme synthase: BKM31_01165.

## Reaction sequence 14
Step 1: ADP <=> dADP. dADP + Thioredoxin disulfide + H2O <=> Thioredoxin + ADP (R02017, EC 1.17.4.1). Catalysed by ribonucleoside-diphosphate reductase alpha chain: BKM31_03025, BKM31_58015; ribonucleoside-diphosphate reductase beta chain: BKM31_03030.
Step 2: dADP <=> dATP. ATP + dADP <=> ADP + dATP (R01137, EC 2.7.4.6). Catalysed by nucleoside-diphosphate kinase: BKM31_57275.
Step 3: New starting compound: GDP <=> dGDP. dGDP + Thioredoxin disulfide + H2O <=> GDP + Thioredoxin (R02019, EC 1.17.4.1). Catalysed by ribonucleoside-diphosphate reductase alpha chain: BKM31_03025, BKM31_58015; ribonucleoside-diphosphate reductase beta chain: BKM31_03030.
Step 4: dGDP <=> dGTP. ATP + dGDP <=> ADP + dGTP (R01857, EC 2.7.4.6). Catalysed by nucleoside-diphosphate kinase: BKM31_57275.
Step 5: New starting compound: CDP <=> dCDP. dCDP + Thioredoxin disulfide + H2O <=> Thioredoxin + CDP (R02024, EC 1.17.4.1). Catalysed by ribonucleoside-diphosphate reductase alpha chain: BKM31_03025, BKM31_58015; ribonucleoside-diphosphate reductase beta chain: BKM31_03030.
Step 6: dCDP <=> dCTP. ATP + dCDP <=> ADP + dCTP (R02326, EC 2.7.4.6). Catalysed by nucleoside-diphosphate kinase: BKM31_57275.
Step 7: New starting compound: UDP <=> dUDP. dUDP + Thioredoxin disulfide + H2O <=> Thioredoxin + UDP (R02018, EC 1.17.4.1). Catalysed by ribonucleoside-diphosphate reductase alpha chain: BKM31_03025, BKM31_58015; ribonucleoside-diphosphate reductase beta chain: BKM31_03030.
Step 8: dUDP <=> dUTP. ATP + dUDP <=> ADP + dUTP (R02331, EC 2.7.4.6). Catalysed by nucleoside-diphosphate kinase: BKM31_57275.

## Reaction sequence 15
Step 1: L-Glutamyl-tRNA(Glu) <=> (S)-4-Amino-5-oxopentanoate. Reaction R04109 (BKM31_43130), as in step 2 of reaction sequence 7.
Step 2: (S)-4-Amino-5-oxopentanoate <=> 5-Aminolevulinate. Reaction R02272 (BKM31_43105, BKM31_54680), as in step 3 of reaction sequence 7.
Step 3: 5-Aminolevulinate <=> Porphobilinogen. Reaction R00036 (BKM31_43115), as in step 4 of reaction sequence 7.
Step 4: Porphobilinogen <=> Hydroxymethylbilane. Reaction R00084 (BKM31_07865, BKM31_43125), as in step 5 of reaction sequence 7.
Step 5: Hydroxymethylbilane <=> Uroporphyrinogen III. Reaction R03165 (BKM31_06290, BKM31_43120), as in step 6 of reaction sequence 7.
Step 6: Uroporphyrinogen III <=> Precorrin 2. 2 S-Adenosyl-L-methionine + Uroporphyrinogen III <=> 2 S-Adenosyl-L-homocysteine + Precorrin 2 (R03194, EC 2.1.1.107). Catalysed by uroporphyrin-III C-methyltransferase / precorrin-2 dehydrogenase / sirohydrochlorin ferrochelatase: BKM31_56755; uroporphyrinogen III methyltransferase / synthase: BKM31_43120.
Step 7: Precorrin 2 <=> Sirohydrochlorin. Precorrin 2 + NAD+ <=> Sirohydrochlorin + NADH + H+ (R03947, EC 1.3.1.76). Catalysed by uroporphyrin-III C-methyltransferase / precorrin-2 dehydrogenase / sirohydrochlorin ferrochelatase: BKM31_56755.
Step 8: Sirohydrochlorin <=> Siroheme. Siroheme + 2 H+ <=> Fe2+ + Sirohydrochlorin (R02864, EC 4.99.1.4). Catalysed by uroporphyrin-III C-methyltransferase / precorrin-2 dehydrogenase / sirohydrochlorin ferrochelatase: BKM31_56755.

## Reaction sequence 16
Step 1: D-Fructose 6-phosphate <=> D-Glucosamine 6-phosphate. L-Glutamine + D-Fructose 6-phosphate <=> L-Glutamate + D-Glucosamine 6-phosphate (R00768, EC 2.6.1.16). Catalysed by glutamine---fructose-6-phosphate transaminase (isomerizing): BKM31_03010, BKM31_13575, BKM31_35750, BKM31_38555.
Step 2: D-Glucosamine 6-phosphate <=> alpha-D-Glucosamine 1-phosphate. alpha-D-Glucosamine 1-phosphate <=> D-Glucosamine 6-phosphate (R02060, EC 5.4.2.10). Catalysed by phosphoglucosamine mutase: BKM31_40430.
Step 3: alpha-D-Glucosamine 1-phosphate <=> N-Acetyl-alpha-D-glucosamine 1-phosphate. Acetyl-CoA + alpha-D-Glucosamine 1-phosphate <=> CoA + N-Acetyl-alpha-D-glucosamine 1-phosphate (R05332, EC 2.3.1.157). Catalysed by bifunctional UDP-N-acetylglucosamine pyrophosphorylase / glucosamine-1-phosphate N-acetyltransferase: BKM31_50840.
Step 4: N-Acetyl-alpha-D-glucosamine 1-phosphate <=> UDP-N-acetyl-alpha-D-glucosamine. UTP + N-Acetyl-alpha-D-glucosamine 1-phosphate <=> Diphosphate + UDP-N-acetyl-alpha-D-glucosamine (R00416, EC 2.7.7.23). Catalysed by bifunctional UDP-N-acetylglucosamine pyrophosphorylase / glucosamine-1-phosphate N-acetyltransferase: BKM31_50840.
Step 5: UDP-N-acetyl-alpha-D-glucosamine <=> UDP-N-acetyl-3-(1-carboxyvinyl)-D-glucosamine. Phosphoenolpyruvate + UDP-N-acetyl-alpha-D-glucosamine <=> UDP-N-acetyl-3-(1-carboxyvinyl)-D-glucosamine + Orthophosphate (R00660, EC 2.5.1.7). Catalysed by UDP-N-acetylglucosamine 1-carboxyvinyltransferase: BKM31_15650, BKM31_28015, BKM31_44030.
Step 6: UDP-N-acetyl-3-(1-carboxyvinyl)-D-glucosamine <=> UDP-N-acetylmuramate. UDP-N-acetylmuramate + NAD+ <=> UDP-N-acetyl-3-(1-carboxyvinyl)-D-glucosamine + NADH + H+ (R03191, EC 1.3.1.98). Catalysed by UDP-N-acetylmuramate dehydrogenase: BKM31_42185. Alternatively: UDP-N-acetylmuramate + NADP+ <=> UDP-N-acetyl-3-(1-carboxyvinyl)-D-glucosamine + NADPH + H+ (R03192, EC 1.3.1.98). Catalysed by UDP-N-acetylmuramate dehydrogenase: BKM31_42185.

## Reaction sequence 17
Step 1: Chorismate <=> Anthranilate. Chorismate + Ammonia <=> Anthranilate + Pyruvate + H2O (R00985, EC 4.1.3.27). Catalysed by anthranilate synthase: BKM31_23905. Alternatively: Chorismate + L-Glutamine <=> Anthranilate + Pyruvate + L-Glutamate (R00986, EC 4.1.3.27). Catalysed by anthranilate synthase: BKM31_23905.
Step 2: Anthranilate <=> N-(5-Phospho-D-ribosyl)anthranilate. N-(5-Phospho-D-ribosyl)anthranilate + Diphosphate <=> Anthranilate + 5-Phospho-alpha-D-ribose 1-diphosphate (R01073, EC 2.4.2.18). Catalysed by anthranilate phosphoribosyltransferase: BKM31_51320.
Step 3: N-(5-Phospho-D-ribosyl)anthranilate <=> 1-(2-Carboxyphenylamino)-1-deoxy-D-ribulose 5-phosphate (R03509, EC 5.3.1.24). Catalysed by phosphoribosylanthranilate isomerase: BKM31_23820; phosphoribosyl isomerase A: BKM31_27940.
Step 4: 1-(2-Carboxyphenylamino)-1-deoxy-D-ribulose 5-phosphate <=> Indoleglycerol phosphate. 1-(2-Carboxyphenylamino)-1-deoxy-D-ribulose 5-phosphate <=> Indoleglycerol phosphate + CO2 + H2O (R03508, EC 4.1.1.48). Catalysed by indole-3-glycerol phosphate synthase: BKM31_27865.
Step 5: Indoleglycerol phosphate <=> L-Tryptophan. L-Serine + Indoleglycerol phosphate <=> L-Tryptophan + D-Glyceraldehyde 3-phosphate + H2O (R02722, EC 4.2.1.20). Catalysed by tryptophan synthase alpha chain: BKM31_27855, BKM31_48290; tryptophan synthase beta chain: BKM31_27860, BKM31_48285; tryptophan synthase beta chain: BKM31_57145.

## Reaction sequence 18
Step 1: L-Glutamate <=> N-Acetyl-L-glutamate. Acetyl-CoA + L-Glutamate <=> CoA + N-Acetyl-L-glutamate (R00259, EC 2.3.1.1). Catalysed by amino-acid N-acetyltransferase: BKM31_47155; glutamate N-acetyltransferase / amino-acid N-acetyltransferase: BKM31_05145; N-acetylglutamate synthase: BKM31_58220.
Step 2: N-Acetyl-L-glutamate <=> N-Acetyl-L-glutamate 5-phosphate. ATP + N-Acetyl-L-glutamate <=> ADP + N-Acetyl-L-glutamate 5-phosphate (R02649, EC 2.7.2.8). Catalysed by acetylglutamate kinase: BKM31_05150.
Step 3: N-Acetyl-L-glutamate 5-phosphate <=> N-Acetyl-L-glutamate 5-semialdehyde. N-Acetyl-L-glutamate 5-semialdehyde + Orthophosphate + NADP+ <=> N-Acetyl-L-glutamate 5-phosphate + NADPH + H+ (R03443, EC 1.2.1.38). Catalysed by N-acetyl-gamma-glutamyl-phosphate reductase: BKM31_05140.
Step 4: N-Acetyl-L-glutamate 5-semialdehyde <=> N-Acetylornithine. N-Acetylornithine + 2-Oxoglutarate <=> N-Acetyl-L-glutamate 5-semialdehyde + L-Glutamate (R02283, EC 2.6.1.11). Catalysed by acetylornithine/N-succinyldiaminopimelate aminotransferase: BKM31_05155.
Step 5: N-Acetylornithine <=> L-Ornithine. N-Acetylornithine + H2O <=> Acetate + L-Ornithine (R00669, EC 3.5.1.16). Catalysed by acetylornithine deacetylase: BKM31_29740. Alternatively: N-Acetylornithine + L-Glutamate <=> L-Ornithine + N-Acetyl-L-glutamate (R02282, EC 2.3.1.35). Catalysed by glutamate N-acetyltransferase / amino-acid N-acetyltransferase: BKM31_05145.

## Reaction sequence 19
Step 1: Acetyl-CoA + Oxaloacetate <=> Citrate. Reaction R00351 (BKM31_02155, BKM31_09200, BKM31_39790, BKM31_40930, BKM31_02150), as in step 1 of reaction sequence 2.
Step 2: Citrate <=> cis-Aconitate. Reaction R01325 (BKM31_00905), as in step 2 of reaction sequence 2.
Step 3: cis-Aconitate <=> Isocitrate. Reaction R01900 (BKM31_00905), as in step 2 of reaction sequence 2.
Step 4: Isocitrate <=> Glyoxylate. Isocitrate <=> Succinate + Glyoxylate (R00479, EC 4.1.3.1). Catalysed by isocitrate/methylisocitrate lyase: BKM31_25800.
Step 5: Acetyl-CoA + Glyoxylate <=> (S)-Malate. (S)-Malate + CoA <=> Acetyl-CoA + H2O + Glyoxylate (R00472, EC 2.3.3.9). Catalysed by malate synthase: BKM31_33445.
Step 6: (S)-Malate <=> Oxaloacetate. Reaction R00342 (BKM31_39755), as in step 10 of reaction sequence 2.

## Reaction sequence 20
Step 1: Xanthine <=> Urate. Xanthine + NAD+ + H2O <=> Urate + NADH + H+ (R02103, EC 1.17.1.4). Catalysed by xanthine dehydrogenase YagR molybdenum-binding subunit: BKM31_10845, BKM31_25440, BKM31_30720, BKM31_49480, BKM31_50130; xanthine dehydrogenase YagS FAD-binding subunit: BKM31_10840, BKM31_21210, BKM31_25445, BKM31_30710, BKM31_49475, BKM31_50125; xanthine dehydrogenase YagT iron-sulfur-binding subunit: BKM31_10835, BKM31_25450, BKM31_50120.
Step 2: Urate <=> 5-Hydroxyisourate. Urate + Oxygen + H2O <=> 5-Hydroxyisourate + Hydrogen peroxide (R02106, EC 1.7.3.3). Catalysed by urate oxidase: BKM31_28615.
Step 3: 5-Hydroxyisourate <=> 5-Hydroxy-2-oxo-4-ureido-2,5-dihydro-1H-imidazole-5-carboxylate. 5-Hydroxyisourate + H2O <=> 5-Hydroxy-2-oxo-4-ureido-2,5-dihydro-1H-imidazole-5-carboxylate (R06601, EC 3.5.2.17). Catalysed by 5-hydroxyisourate hydrolase: BKM31_28620.
Step 4: 5-Hydroxy-2-oxo-4-ureido-2,5-dihydro-1H-imidazole-5-carboxylate <=> (S)-Allantoin. 5-Hydroxy-2-oxo-4-ureido-2,5-dihydro-1H-imidazole-5-carboxylate <=> (S)-Allantoin + CO2 (R06604, EC 4.1.1.97). Catalysed by 2-oxo-4-hydroxy-4-carboxy-5-ureidoimidazoline decarboxylase: BKM31_28625.
Step 5: (S)-Allantoin <=> Allantoate. (S)-Allantoin + H2O <=> Allantoate (R02425, EC 3.5.2.5). Catalysed by allantoinase: BKM31_28585.
Step 6: Allantoate <=> Urea. Allantoate + H2O <=> (S)-Ureidoglycolate + Urea (R02422, EC 3.5.3.4). Catalysed by allantoicase: BKM31_28580.

## Reaction sequence 21
Step 1: UDP <=> dUDP. Reaction R02018 (BKM31_03025, BKM31_58015, BKM31_03030), as in step 7 of reaction sequence 14.
Step 2: dUDP <=> dUTP. Reaction R02331 (BKM31_57275), as in step 8 of reaction sequence 14.
Step 3: dUTP <=> dUMP. dUTP + H2O <=> dUMP + Diphosphate (R02100, EC 3.6.1.23). Catalysed by dUTP diphosphatase: BKM31_00615.
Step 4: dUMP <=> dTMP. 5,10-Methylenetetrahydrofolate + dUMP + NADPH + H+ <=> Tetrahydrofolate + dTMP + NADP+ (R06613, EC 2.1.1.148). Catalysed by thymidylate synthase (FAD): BKM31_23890.
Step 5: dTMP <=> dTDP. ATP + dTMP <=> ADP + dTDP (R02094, EC 2.7.4.9). Catalysed by dTMP kinase: BKM31_18380, BKM31_46840.
Step 6: dTDP <=> dTTP. ATP + dTDP <=> ADP + dTTP (R02093, EC 2.7.4.6). Catalysed by nucleoside-diphosphate kinase: BKM31_57275.

## Reaction sequence 22 (genes listed for only part of it)
Step 1: AMP <=> IMP. Reaction R00181.
Step 2: IMP <=> Inosine. IMP + H2O <=> Inosine + Orthophosphate (R01126, EC 3.1.3.5). Catalysed by 5'-nucleotidase: BKM31_23275, BKM31_41915; 5'-nucleotidase: BKM31_26675.
Step 3: From the substrate of step 1: AMP <=> Adenosine. AMP + H2O <=> Adenosine + Orthophosphate (R00183, EC 3.1.3.5). Catalysed by 5'-nucleotidase: BKM31_23275, BKM31_41915; 5'-nucleotidase: BKM31_26675.
Step 4: Adenosine <=> Inosine. Adenosine + H2O <=> Inosine + Ammonia (R01560, EC 3.5.4.4). Catalysed by adenosine deaminase: BKM31_39605, BKM31_40770, BKM31_56105; purine-nucleoside/S-methyl-5'-thioadenosine phosphorylase / adenosine deaminase: BKM31_01260.
Step 5: Inosine <=> Hypoxanthine. Inosine + Orthophosphate <=> Hypoxanthine + alpha-D-Ribose 1-phosphate (R01863, EC 2.4.2.1). Catalysed by purine-nucleoside phosphorylase: BKM31_39570; purine-nucleoside/S-methyl-5'-thioadenosine phosphorylase / adenosine deaminase: BKM31_01260.
Step 6: Hypoxanthine <=> Xanthine. Hypoxanthine + NAD+ + H2O <=> Xanthine + NADH + H+ (R01768, EC 1.17.1.4). Catalysed by xanthine dehydrogenase YagR molybdenum-binding subunit: BKM31_10845, BKM31_25440, BKM31_30720, BKM31_49480, BKM31_50130; xanthine dehydrogenase YagS FAD-binding subunit: BKM31_10840, BKM31_21210, BKM31_25445, BKM31_30710, BKM31_49475, BKM31_50125; xanthine dehydrogenase YagT iron-sulfur-binding subunit: BKM31_10835, BKM31_25450, BKM31_50120.
Step 7: Xanthine <=> Urate. Reaction R02103 (BKM31_10845, BKM31_25440, BKM31_30720, BKM31_49480, BKM31_50130, BKM31_10840, BKM31_21210, BKM31_25445, BKM31_30710, BKM31_49475, BKM31_50125, BKM31_10835, BKM31_25450, BKM31_50120), as in step 1 of reaction sequence 20.

## Reaction sequence 23
Step 1: Ammonia <=> L-Glutamine. ATP + L-Glutamate + Ammonia <=> ADP + Orthophosphate + L-Glutamine (R00253, EC 6.3.1.2). Catalysed by glutamine synthetase: BKM31_02010, BKM31_12070, BKM31_27925, BKM31_29210, BKM31_29275, BKM31_35970.
Step 2: L-Glutamine <=> Carbamoyl phosphate. 2 ATP + L-Glutamine + HCO3- + H2O <=> 2 ADP + Orthophosphate + L-Glutamate + Carbamoyl phosphate (R00575, EC 6.3.5.5). Catalysed by carbamoyl-phosphate synthase large subunit: BKM31_28430; carbamoyl-phosphate synthase small subunit: BKM31_28435.
Step 3: Carbamoyl phosphate <=> L-Citrulline. Carbamoyl phosphate + L-Ornithine <=> Orthophosphate + L-Citrulline (R01398, EC 2.1.3.3). Catalysed by ornithine carbamoyltransferase: BKM31_05160, BKM31_18165, BKM31_45740.
Step 4: L-Citrulline <=> N-(L-Arginino)succinate. ATP + L-Citrulline + L-Aspartate <=> AMP + Diphosphate + N-(L-Arginino)succinate (R01954, EC 6.3.4.5). Catalysed by argininosuccinate synthase: BKM31_03485, BKM31_05170, BKM31_10875.
Step 5: N-(L-Arginino)succinate <=> L-Arginine. N-(L-Arginino)succinate <=> Fumarate + L-Arginine (R01086, EC 4.3.2.1). Catalysed by argininosuccinate lyase: BKM31_05175.
Step 6: L-Arginine <=> CO2 + Ammonia. L-Arginine + 2 H2O <=> L-Ornithine + CO2 + 2 Ammonia (R13308, EC 3.5.3.27). Catalysed by arginine dihydrolase: BKM31_32925.

## Reaction sequence 24
Step 1: IMP <=> Xanthosine 5'-phosphate. IMP + NAD+ + H2O <=> Xanthosine 5'-phosphate + NADH + H+ (R01130, EC 1.1.1.205). Catalysed by IMP dehydrogenase: BKM31_40280, BKM31_40285.
Step 2: Xanthosine 5'-phosphate <=> GMP. ATP + Xanthosine 5'-phosphate + Ammonia <=> AMP + Diphosphate + GMP (R01230, EC 6.3.5.2). Catalysed by GMP synthase (glutamine-hydrolysing): BKM31_29255, BKM31_40175. Alternatively: ATP + Xanthosine 5'-phosphate + L-Glutamine + H2O <=> AMP + Diphosphate + GMP + L-Glutamate (R01231, EC 6.3.5.2). Catalysed by GMP synthase (glutamine-hydrolysing): BKM31_29255, BKM31_40175.
Step 3: GMP <=> GDP. ATP + GMP <=> ADP + GDP (R00332, EC 2.7.4.8). Catalysed by guanylate kinase: BKM31_28405.
Step 4: GDP <=> GTP. ATP + GDP <=> ADP + GTP (R00330, EC 2.7.4.6). Catalysed by nucleoside-diphosphate kinase: BKM31_57275.

## Reaction sequence 25
Step 1: UMP <=> UDP. ATP + UMP <=> ADP + UDP (R00158, EC 2.7.4.22). Catalysed by uridylate kinase: BKM31_35425, BKM31_41715.
Step 2: UDP <=> UTP. ATP + UDP <=> ADP + UTP (R00156, EC 2.7.4.6). Catalysed by nucleoside-diphosphate kinase: BKM31_57275.
Step 3: UTP <=> CTP. ATP + UTP + Ammonia <=> ADP + Orthophosphate + CTP (R00571, EC 6.3.4.2). Catalysed by CTP synthase: BKM31_27510. Alternatively: ATP + UTP + L-Glutamine + H2O <=> ADP + Orthophosphate + CTP + L-Glutamate (R00573, EC 6.3.4.2). Catalysed by CTP synthase: BKM31_27510.
Step 4: CTP <=> CDP. ATP + CDP <=> ADP + CTP (R00570, EC 2.7.4.6). Catalysed by nucleoside-diphosphate kinase: BKM31_57275.

## Reaction sequence 26
Step 1: Pantothenate <=> D-4'-Phosphopantothenate. ATP + Pantothenate <=> ADP + D-4'-Phosphopantothenate (R03018, EC 2.7.1.33). Catalysed by type I pantothenate kinase: BKM31_40390; type III pantothenate kinase: BKM31_47110.
Step 2: D-4'-Phosphopantothenate <=> (R)-4'-Phosphopantothenoyl-L-cysteine. CTP + D-4'-Phosphopantothenate + L-Cysteine <=> CMP + Diphosphate + (R)-4'-Phosphopantothenoyl-L-cysteine (R04231, EC 6.3.2.5). Catalysed by phosphopantothenoylcysteine decarboxylase / phosphopantothenate---cysteine ligase: BKM31_28395.
Step 3: (R)-4'-Phosphopantothenoyl-L-cysteine <=> Pantetheine 4'-phosphate. (R)-4'-Phosphopantothenoyl-L-cysteine <=> Pantetheine 4'-phosphate + CO2 (R03269, EC 4.1.1.36). Catalysed by phosphopantothenoylcysteine decarboxylase / phosphopantothenate---cysteine ligase: BKM31_28395.
Step 4: Pantetheine 4'-phosphate <=> Dephospho-CoA. ATP + Pantetheine 4'-phosphate <=> Diphosphate + Dephospho-CoA (R03035, EC 2.7.7.3). Catalysed by pantetheine-phosphate adenylyltransferase: BKM31_53750.
Step 5: Dephospho-CoA <=> CoA. ATP + Dephospho-CoA <=> ADP + CoA (R00130, EC 2.7.1.24). Catalysed by dephospho-CoA kinase: BKM31_27645.

## Reaction sequence 27
Step 1: L-Glutamate + L-Cysteine <=> gamma-L-Glutamyl-L-cysteine. ATP + L-Glutamate + L-Cysteine <=> ADP + Orthophosphate + gamma-L-Glutamyl-L-cysteine (R00894, EC 6.3.2.2). Catalysed by glutamate---cysteine ligase: BKM31_30910; glutamate---cysteine ligase / carboxylate-amine ligase: BKM31_06990, BKM31_10405, BKM31_33775.
Step 2: New starting compound: L-Histidine <=> Hercynine. L-Histidine + 3 S-Adenosyl-L-methionine + H+ <=> Hercynine + 3 S-Adenosyl-L-homocysteine (R01169, EC 2.1.1.44). Catalysed by L-histidine Nalpha-methyltransferase: BKM31_30895.
Step 3: gamma-L-Glutamyl-L-cysteine + Hercynine <=> gamma-L-Glutamyl-S-(hercyn-2-yl)-L-cysteine S-oxide. Hercynine + gamma-L-Glutamyl-L-cysteine + Oxygen <=> gamma-L-Glutamyl-S-(hercyn-2-yl)-L-cysteine S-oxide + H2O (R11013, EC 1.14.99.50). Catalysed by gamma-glutamyl hercynylcysteine S-oxide synthase: BKM31_30905.

Name of this pathway: Metabolic pathways - Actinomadura parvosata subsp. kistnae
KEGG pathway noa01100
